Histidine metabolism in Escherichia coli KTE55
Subsystem of AGORA2 Escherichia coli KTE55, a genome-scale metabolic model of Escherichia coli KTE55, version 2.01. It holds 16 reactions and 18 genes.

1. ATP phosphoribosyltransferase, EC 2.4.2.17
   ATP + 5-Phospho-alpha-D-ribose 1-diphosphate → Diphosphate + 1-(5-Phosphoribosyl)-ATP  (cytosol)
   Genes: 1182662.3.2924_1.peg
   MetaNetX MNXR68424

2. phosphoribosyl-ATP pyrophosphatase, EC 3.6.1.31
   H2O + 1-(5-Phosphoribosyl)-ATP → H+ + Diphosphate + 1-(5-Phosphoribosyl)-AMP  (cytosol)
   Genes: 1182662.3.2931_5_4.peg
   MetaNetX MNXR4426

3. phosphoribosyl-AMP cyclohydrolase, EC 3.5.4.19
   H2O + 1-(5-Phosphoribosyl)-AMP → 1-(5-Phosphoribosyl)-5-[(5-phosphoribosylamino)methylideneamino]imidazole-4-carboxamide  (cytosol)
   Genes: 1182662.3.2931_5_4.peg
   MetaNetX MNXR4424

4. 1-(5-phosphoribosyl)-5-[(5-phosphoribosylamino)methylideneamino)imidazole-4-carboxamide isomerase, EC 5.3.1.16
   1-(5-Phosphoribosyl)-5-[(5-phosphoribosylamino)methylideneamino]imidazole-4-carboxamide ⇌ 5-[(5-phospho-1-deoxyribulos-1-ylamino)methylideneamino]-1-(5-phosphoribosyl)imidazole-4-carboxamide  (cytosol)
   Genes: 1182662.3.2929_6.peg
   MetaNetX MNXR4439

5. Imidazole-glycerol-3-phosphate synthase, EC 2.4.2.-
   L-glutamine + 5-[(5-phospho-1-deoxyribulos-1-ylamino)methylideneamino]-1-(5-phosphoribosyl)imidazole-4-carboxamide → 5-Amino-1-(5-Phospho-D-ribosyl)imidazole-4-carboxamide + D-erythro-1-(Imidazol-4-yl)glycerol 3-phosphate + L-glutamate + H+  (cytosol)
   Genes: 1182662.3.2928_7.peg
   MetaNetX MNXR31741

6. imidazoleglycerol-phosphate dehydratase, EC 4.2.1.19
   D-erythro-1-(Imidazol-4-yl)glycerol 3-phosphate → H2O + 3-(Imidazol-4-yl)-2-oxopropyl phosphate  (cytosol)
   Genes: 1182662.3.2927_11_8.peg
   MetaNetX MNXR3090

7. Histidinol-phosphate aminotransferase (EC 2.6.1.9)
   2-Oxoglutarate + L-Histidinol phosphate ⇌ L-glutamate + 3-(Imidazol-4-yl)-2-oxopropyl phosphate  (cytosol)
   Genes: 1182662.3.2926_9.peg
   MetaNetX MNXR31722

8. formimidoylglutamase, EC 3.5.3.8
   N-Formimidoyl-L-glutamate + H2O + H+ → Formamide + L-glutamate  (cytosol)
   Genes: A1SI_RS20295
   MetaNetX MNXR33152

9. histidinol-phosphatase, EC 3.1.3.15
   H2O + L-Histidinol phosphate → L-Histidinol + phosphate  (cytosol)
   Genes: 1182662.3.2927_11_8.peg
   MetaNetX MNXR2969

10. histidinol dehydrogenase, EC 1.1.1.23
   H2O + L-Histidinol + 2 NAD+ → 3 H+ + L-histidine + 2 NADH  (cytosol)
   Genes: 1182662.3.2925_15.peg
   MetaNetX MNXR2968

11. Histidine Decarboxylase, EC 4.1.1.22, 4.1.1.28
   H+ + L-histidine → CO2 + Histamine  (cytosol)
   Genes: WP_001005584.1 or A1SI_RS00095
   Rhea 20843; KEGG R01167; MetaNetX MNXR100581

12. L-histidinol:NAD+ oxidoreductase
   L-Histidinol + NAD+ ⇌ H+ + L-Histidinal + NADH  (cytosol)
   Genes: (A1SI_RS10520 or WP_001297912.1) or (WP_001297912.1 or A1SI_RS10520)
   MetaNetX MNXR58251

13. L-histidinal:NAD+ oxidoreductase
   H2O + L-Histidinal + NAD+ → 2 H+ + L-histidine + NADH  (cytosol)
   Genes: (WP_001297912.1 or A1SI_RS10520) or (WP_001297912.1 or A1SI_RS10520)
   MetaNetX MNXR59227

14. Imidazole Acetaldeyde Dehydrogenase, EC 1.2.1.3
   H2O + imidazole-4-acetaldehyde + NAD+ → 2 H+ + imidazol-4-ylacetate + NADH  (cytosol)
   Genes: WP_000183978.1 or WP_001075686.1 or WP_000153502.1 or WP_000115979.1
   Rhea 31062; KEGG R04065; MetaNetX MNXR95745

15. iad[c] amidohydrolase, EC 3.5.1.4
   H2O + Indole-3-acetamide → indole-3-acetate + Ammonium  (cytosol)
   Genes: A1SI_RS19495
   MetaNetX MNXR81679

16. N-Formyl-L-aspartate amidohydrolase
   H2O + N-Formyl-L-aspartate ⇌ L-aspartate + Formate  (cytosol)
   Genes: A1SI_RS11995

Genes: 1182662.3.2924_1.peg, A1SI_RS20295, WP_001005584.1, A1SI_RS00095, 1182662.3.2925_15.peg, A1SI_RS10520, WP_001297912.1, 1182662.3.2927_11_8.peg, 1182662.3.2926_9.peg, 1182662.3.2928_7.peg, WP_000183978.1, WP_001075686.1, WP_000153502.1, WP_000115979.1, A1SI_RS19495, A1SI_RS11995, 1182662.3.2931_5_4.peg, 1182662.3.2929_6.peg